One subsystem of Pseudomonas_aeruginosa_PAO1_SEED_model (yw595/SEED), a genome-scale metabolic model of Pseudomonas aeruginosa PAO1: 8 reactions and 8 genes.
The model file names no subsystems; reactions are grouped by the subsystem or pathway that their identifiers have in BiGG, VMH, KEGG or MetaCyc, so a group may be only a fragment of its pathway.

reaction | equation | compartment | EC | gene rule | PMID
Catechol:oxygen 1,2-oxidoreductase(decyclizing) | O2 + Catechol -> 2 H+ + cis,cis-Muconate | cytosol | 1.13.11.1 | catA | -
benzoate 1,2-dioxygenase | NADH + O2 + H+ + Benzoate -> NAD + cis-1,2-dihydroxybenzoate | cytosol | 1.14.12.10 | PA2517,PA2516,PA2518 | -
2-Carboxy-2,5-dihydro-5-oxofuran-2-acetate lyase (decyclizing) | 4-Carboxymuconolactone <-> H+ + 3-Carboxy-cis,cis-muconate | cytosol | 5.5.1.2 | pcaB | -
4-Carboxymuconolactone carboxy-lyase | H+ + 4-Carboxymuconolactone -> CO2 + 3-oxoadipate-enol-lactone | cytosol | 4.1.1.44 | PA0232,PA4486 | -
4-Carboxymethylbut-3-en-4-olide enol-lactonohydrolase | H2O + 3-oxoadipate-enol-lactone -> H+ + 3-Oxoadipate | cytosol | 3.1.1.24 | pcaD | -
Succinyl-CoA:3-oxoadipate CoA-transferase | Succinyl-CoA + 3-Oxoadipate <-> Succinate + 3-Oxoadipyl-CoA | cytosol | 2.8.3.6 | PA1999,PA2000 | -
4-hydroxybenzoate,NADH:oxygen oxidoreductase (3-hydroxylating) | NADPH + O2 + H+ + 4-Hydroxybenzoate -> H2O + NADP + Protocatechuate | cytosol | 1.14.13.2 | pobA | -
Protocatechuate:oxygen 3,4-oxidoreductase (decyclizing) | O2 + Protocatechuate -> 2 H+ + 3-Carboxy-cis,cis-muconate | cytosol | 1.13.11.3 | PA0154,PA0153 | -

Subsystem: Benzoate degradation